SRR9205575.asm1 (Gibbons-Lab/2021_microbiome_course_data): Secondary transporters
Organism: an organism or community that the file does not name
6 reactions and 5 genes.
The model file names no subsystems; reactions are grouped by the subsystem or pathway that their identifiers have in BiGG, VMH, KEGG or MetaCyc, so a group may be only a fragment of its pathway.

1. ABG4t2
   4-aminobenzoate-glutamate [extracellular space] + H+ [extracellular space] -> 4-aminobenzoate-glutamate [cytosol] + H+ [cytosol]
   Genes: k141_68_252

2. CAt6
   Calcium [cytosol] + Sodium [extracellular space] <-> Calcium [extracellular space] + Sodium [cytosol]
   Genes: k141_92_11

3. GALt2_3
   Beta D-Galactose [extracellular space] + H+ [extracellular space] -> Beta D-Galactose [cytosol] + H+ [cytosol]

4. NAt6
   H+ [extracellular space] + Sodium [extracellular space] -> H+ [cytosol] + Sodium [cytosol]
   Genes: k141_41_32 or k141_68_160

5. D sorbitol transport in via proton symport
   H+ [extracellular space] + D-Sorbitol [extracellular space] -> H+ [cytosol] + D-Sorbitol [cytosol]

6. Major Facilitator(MFS) TCDB:2.A.1.14.6
   Sodium [extracellular space] + Phosphate [extracellular space] -> Sodium [cytosol] + Phosphate [cytosol]
   Genes: k141_57_46

Genes: k141_68_252, k141_92_11, k141_41_32, k141_68_160, k141_57_46